Amino sugar and nucleotide sugar metabolism in Eubacterium limosum (strain KIST612)
Subsystem of Path2Models BMID000000140400, a genome-scale metabolic model of Eubacterium limosum (strain KIST612). It holds 43 reactions and 58 genes.
The model assigns no subsystems; reactions are grouped by the KEGG pathway of their KEGG reaction, so a group may be only a fragment of its pathway. Arrows are two-way because the pipeline did not curate directions.

1. UDP-glucose 4-epimerase (MNXR55998_i), EC 5.1.3.2
   UDP-D-glucose(2-) <-> UDP-alpha-D-galactose  (intracellular)
   Genes: ELI_1968 or ELI_2051 or ELI_2572 or MetaCyc_GH0C_2047_MONOMER or MetaCyc_GH0C_2407_MONOMER or MetaCyc_GH0C_2408_MONOMER

2. UDP-N-acetyl-D-glucosamine 2-epimerase (MNXR55977_i), EC 3.2.1.-, 3.2.1.183, 5.1.3.14
   H2O + UDP-N-acetyl-alpha-D-glucosamine(2-) <-> H(+) + UDP + N-acetyl-alpha-D-mannosamine  (intracellular)
   Genes: ELI_4557 or MetaCyc_GH0C_4617_MONOMER

3. phosphoenolpyruvate:N-acetyl-D-mannosamine C-(1-carboxyvinyl)transferase (phosphate-hydrolysing, 2-carboxy-2-oxoethyl-forming) (MNXR59284_i), EC 2.5.1.56, 4.1.3.19
   H2O + N-acetyl-alpha-D-mannosamine + phosphoenolpyruvate <-> N-acetylneuraminate + phosphate  (intracellular)
   Genes: ELI_2688

4. D-Mannitol:NAD+ 2-oxidoreductase (MNXR54958_i), EC 4.1.3.3
   pyruvate + N-acetyl-alpha-D-mannosamine <-> N-acetylneuraminate  (intracellular)
   Genes: ELI_4530

5. N-Acetyl-D-glucosamine-6-phosphate amidohydrolase (MNXR542_i), EC 3.5.1.25
   H2O + N-acetyl-D-glucosamine 6-phosphate <-> acetate + 2-ammonio-2-deoxy-D-glucopyranose 6-phosphate(1-)  (intracellular)
   Genes: ELI_4534

6. L-glutamine:D-fructose-6-phosphate isomerase (deaminating) (MNXR37162_i), EC 2.6.1.16
   L-glutamine zwitterion + beta-D-fructofuranose 6-phosphate(2-) <-> 2-ammonio-2-deoxy-D-glucopyranose 6-phosphate(1-) + L-glutamate  (intracellular)
   Genes: ELI_0478 or ELI_2771 or ELI_4533 or MetaCyc_GH0C_477_MONOMER

7. D-glucosamine-6-phosphate aminohydrolase (ketol isomerizing) (MNXR37125_i), EC 3.5.99.6
   H2O + 2-ammonio-2-deoxy-D-glucopyranose 6-phosphate(1-) <-> NH4(+) + beta-D-fructofuranose 6-phosphate(2-)  (intracellular)
   Genes: ELI_4533 or ELI_2771 or ELI_0478

8. alpha-D-Glucose 6-phosphate ketol-isomerase (MNXR35757_i), EC 5.3.1.9
   beta-D-fructofuranose 6-phosphate(2-) <-> alpha-D-glucose 6-phosphate(2-)  (intracellular)
   Genes: ELI_1509 or MetaCyc_GH0C_1507_MONOMER

9. alpha-D-Glucose 1-phosphate 1,6-phosphomutase (MNXR34277_i), EC 5.4.2.10, 5.4.2.2, 5.4.2.5, 5.4.2.6, 5.4.2.8
   alpha-D-glucose 6-phosphate(2-) <-> alpha-D-glucose 1-phosphate(2-)  (intracellular)
   Genes: ELI_4121 or MetaCyc_GH0C_592_MONOMER or MetaCyc_GH0C_4182_MONOMER

10. UTP:alpha-D-glucose-1-phosphate uridylyltransferase (MNXR37123_i), EC 2.7.7.9
   H(+) + diphosphate(3-) + UDP-D-glucose(2-) <-> H(+) + UTP (3-) + alpha-D-glucose 1-phosphate(2-)  (intracellular)
   Genes: ELI_4122 or MetaCyc_GH0C_4183_MONOMER

11. CTP:alpha-D-glucose-1-phosphate cytidylyltransferase (MNXR33817_i), EC 2.7.7.33
   H(+) + diphosphate(3-) + CDP-D-glucose(2-) <-> H(+) + CTP(3-) + alpha-D-glucose 1-phosphate(2-)  (intracellular)
   Genes: ELI_2399 or MetaCyc_GH0C_2395_MONOMER

12. ATP:alpha-D-glucose-1-phosphate adenylyltransferase (MNXR33815_i), EC 2.7.7.27
   H(+) + ATP + alpha-D-glucose 1-phosphate(2-) <-> diphosphate(3-) + ADP-D-glucose  (intracellular)
   Genes: ELI_3873 or ELI_3874 or MetaCyc_GH0C_3934_MONOMER

13. UTP:N-acetyl-alpha-D-glucosamine-1-phosphate uridylyltransferase (MNXR5200_i), EC 2.7.7.23
   H(+) + diphosphate(3-) + UDP-N-acetyl-alpha-D-glucosamine(2-) <-> H(+) + UTP (3-) + N-acetyl-alpha-D-glucosamine 1-phosphate(2-)  (intracellular)
   Genes: ELI_3799 or MetaCyc_GH0C_3862_MONOMER

14. Acetyl-CoA:D-glucosamine-1-phosphate N-acetyltransferase (MNXR2417_i), EC 2.3.1.157
   H(+) + CoA + N-acetyl-alpha-D-glucosamine 1-phosphate(2-) <-> acetyl-CoA(4-) + alpha-D-glucosamine 1-phosphate(1-)  (intracellular)
   Genes: ELI_3799 or MetaCyc_GH0C_3862_MONOMER

15. acetyl-CoA:UDP-2-acetamido-3-amino-2,3-dideoxy-alpha-D-glucuronate 3-N-acetyltransferase (MNXR57324_i), EC 2.3.1.201, 2.3.1.-
   H(+) + CoA + UDP-2,3-diacetamido-2,3-dideoxy-alpha-D-glucuronate <-> acetyl-CoA(4-) + UDP-2-acetamido-3-amino-2,3-dideoxy-alpha-D-glucuronate  (intracellular)
   Genes: ELI_2559

16. acetyl-CoA:D-glucosamine-6-phosphate N-acetyltransferase (MNXR375_i), EC 2.3.1.4
   H(+) + CoA + N-acetyl-D-glucosamine 6-phosphate <-> acetyl-CoA(4-) + 2-ammonio-2-deoxy-D-glucopyranose 6-phosphate(1-)  (intracellular)
   Genes: ELI_4534

17. D-Glucosamine 1-phosphate 1,6-phosphomutase (MNXR4183_i), EC 5.4.2.10, 5.4.2.2
   alpha-D-glucosamine 1-phosphate(1-) <-> 2-ammonio-2-deoxy-D-glucopyranose 6-phosphate(1-)  (intracellular)
   Genes: ELI_2204 or MetaCyc_GH0C_2200_MONOMER

18. Protein-N(pai)-phosphohistidine:sugar N(pai)-phosphotransferase (MNXR15098_i), EC 2.7.1.69
   2 H(+) + 2-ammonio-2-deoxy-D-glucopyranose 6-phosphate(1-) + Protein histidine <-> 2-ammonio-2-deoxy-D-glucopyranose + Protein N(pi)-phospho-L-histidine  (intracellular)
   Genes: ELI_3252

19. GTP:alpha-D-mannose-1-phosphate guanylyltransferase (MNXR3412_i), EC 2.7.7.13
   H(+) + GTP + alpha-D-mannose 1-phosphate(2-) <-> diphosphate(3-) + GDP-alpha-D-mannose  (intracellular)

20. GDP-mannose 4,6-hydro-lyase (GDP-4-dehydro-6-deoxy-D-mannose-forming) (MNXR2783_i), EC 4.2.1.47
   H2O + GDP-4-dehydro-6-deoxy-alpha-D-mannose(2-) <-> GDP-alpha-D-mannose  (intracellular)

21. GDP-D-mannose:NAD+ 6-oxidoreductase (MNXR6837_i), EC 1.1.1.132
   H2O + 2 NAD(+) + GDP-alpha-D-mannose <-> 3 H(+) + 2 NADH(2-) + GDP-D-mannuronate  (intracellular)
   Genes: MetaCyc_GH0C_2403_MONOMER or MetaCyc_GH0C_2695_MONOMER

22. UDP-glucose:NAD+ 6-oxidoreductase (MNXR24865_i), EC 1.1.1.22
   H2O + UDP-D-glucose(2-) + 2 NAD(+) <-> 3 H(+) + 2 NADH(2-) + UDP-alpha-D-glucuronate(3-)  (intracellular)
   Genes: ELI_1796 or ELI_4123 or MetaCyc_GH0C_2403_MONOMER or MetaCyc_GH0C_2695_MONOMER or MetaCyc_GH0C_4184_MONOMER

23. UDP-N-acetylmuramate:NADP+ oxidoreductase (MNXR56251_i), EC 1.1.1.158
   H(+) + NADH(2-) + UDP-N-acetyl-3-O-(1-carboxylatovinyl)-alpha-D-glucosamine <-> UDP-N-acetyl-alpha-D-muramate + NAD(+)  (intracellular)
   Genes: ELI_1162

24. UDP-N-acetyl-D-glucosamine:NAD+ 6-oxidoreductase (MNXR56579_i), EC 1.1.1.136
   H2O + UDP-N-acetyl-alpha-D-glucosamine(2-) + 2 NAD(+) <-> 3 H(+) + 2 NADH(2-) + UDP-N-2-acetamido-2-deoxy-alpha-D-glucuronate  (intracellular)
   Genes: ELI_2562

25. R06894 (MNXR60312_i), EC 1.1.1.-
   H2O + 2 NAD(+) + UDP-N-acetyl-alpha-D-galactosamine <-> 2 H(+) + H(+) + 2 NADH(2-) + UDP-N-2-acetamido-2-deoxy-alpha-D-glucuronate  (intracellular)
   Genes: ELI_2407 or ELI_2699

26. CDP-4-dehydro-3,6-dideoxy-D-glucose:NAD+ 3-oxydoreductase (MNXR15326_i), EC 1.17.1.1
   H(+) + NADH(2-) + CDP-4-dehydro-6-deoxy-D-glucose(2-) <-> CDP-4-dehydro-3,6-dideoxy-D-glucose(2-) + H2O + NAD(+)  (intracellular)
   Genes: ELI_2397

27. CDP-4-dehydro-3,6-dideoxy-D-glucose:NADP+ 3-oxydoreductase (MNXR15327_i), EC 1.17.1.1
   H(+) + CDP-4-dehydro-6-deoxy-D-glucose(2-) + NADPH <-> CDP-4-dehydro-3,6-dideoxy-D-glucose(2-) + H2O + NADP(+)  (intracellular)
   Genes: ELI_2397

28. UDP-N-acetylmuramate:NADP+ oxidoreductase (MNXR55988_i), EC 1.1.1.158
   H(+) + UDP-N-acetyl-3-O-(1-carboxylatovinyl)-alpha-D-glucosamine + NADPH <-> NADP(+) + UDP-N-acetyl-alpha-D-muramate  (intracellular)
   Genes: ELI_1162 or MetaCyc_GH0C_1160_MONOMER

29. UDP-glucuronate 5'-epimerase (MNXR6500_i), EC 5.1.3.12
   UDP-alpha-D-glucuronate(3-) <-> UDP-L-iduronate(3-)  (intracellular)
   Genes: MetaCyc_GH0C_1792_MONOMER

30. ATP:alpha-D-glucose 6-phosphotransferase (MNXR14890_i), EC 2.7.1.1, 2.7.1.2
   H(+) + alpha-D-glucose 6-phosphate(2-) + ADP <-> ATP + alpha-D-glucose  (intracellular)
   Genes: ELI_4323

31. Polyphosphate:D-glucose 6-phosphotransferase (MNXR14977_i), EC 2.7.1.63
   an oligophosphate + alpha-D-glucose <-> an oligophosphate + alpha-D-glucose 6-phosphate(2-)  (intracellular)
   Genes: ELI_4323

32. D-mannose-6-phosphate aldose-ketose-isomerase (MNXR35641_i), EC 5.3.1.8
   beta-D-fructofuranose 6-phosphate(2-) <-> D-mannopyranose 6-phosphate(2-)  (intracellular)
   Genes: MetaCyc_GH0C_2745_MONOMER

33. D-mannose 6-phosphate 1,6-phosphomutase (MNXR4351_i), EC 5.4.2.8
   alpha-D-mannose 1-phosphate(2-) <-> D-mannopyranose 6-phosphate(2-)  (intracellular)
   Genes: MetaCyc_GH0C_2200_MONOMER

34. ATP:D-fructose 6-phosphotransferase (MNXR35952_i), EC 2.7.1.1, 2.7.1.4
   H(+) + ADP + beta-D-fructofuranose 6-phosphate(2-) <-> beta-D-fructofuranose + ATP  (intracellular)
   Genes: MetaCyc_GH0C_4383_MONOMER

35. UDP-4-deoxy-4-formamido-L-arabinose:undecaprenyl-phosphate 4-deoxy-4-formamido-L-arabinosyltransferase (MNXR57352_i), EC 2.4.2.-, 2.7.8.30, 2.7.8.-
   UDP-4-deoxy-4-formamido-beta-L-arabinose + ditrans,octacis-undecaprenyl phosphate <-> 4-deoxy-4-formamido-alpha-L-arabinopyranosyl di-trans,octa-cis-undecaprenyl phosphate + UDP  (intracellular)
   Genes: ELI_1404

36. UDP-N-acetyl-D-glucosamine 2-epimerase (MNXR55976_i), EC 5.1.3.14
   UDP-N-acetyl-alpha-D-glucosamine(2-) <-> UDP-N-acetyl-alpha-D-mannosamine  (intracellular)
   Genes: ELI_4557 or MetaCyc_GH0C_4617_MONOMER

37. UDP-N-acetyl-D-glucosamine 4-epimerase (MNXR55978_i), EC 5.1.3.2, 5.1.3.7
   UDP-N-acetyl-alpha-D-glucosamine(2-) <-> UDP-N-acetyl-alpha-D-galactosamine  (intracellular)
   Genes: ELI_2406 or ELI_2698

38. Phosphoenolpyruvate:UDP-N-acetyl-D-glucosamine 1-carboxyvinyl-transferase (MNXR55980_i), EC 2.5.1.7
   UDP-N-acetyl-alpha-D-glucosamine(2-) + phosphoenolpyruvate <-> UDP-N-acetyl-3-O-(1-carboxylatovinyl)-alpha-D-glucosamine + phosphate  (intracellular)
   Genes: ELI_0147 or MetaCyc_GH0C_147_MONOMER

39. N-Acetyl-D-glucosamine 6-phosphate 2-epimerase (MNXR55038_i), EC 5.1.3.9
   N-acetyl-D-glucosamine 6-phosphate <-> N-acetyl-D-mannosamine-6-phosphate  (intracellular)
   Genes: ELI_4531

40. phosphoenolpyruvate:N-acetyl-D-mannosamine-6-phosphate C-(1-carboxyvinyl)transferase (phosphate-hydrolysing, 2-carboxy-2-oxoethyl-forming) (MNXR54955_i), EC 2.5.1.56, 2.5.1.57
   N-acetyl-D-mannosamine-6-phosphate + H2O + phosphoenolpyruvate <-> N-acetylneuraminate-9-phosphate + phosphate  (intracellular)
   Genes: ELI_2688

41. chitobiose N-acetylglucosaminohydrolase (MNXR5635_i), EC 3.2.1.52
   N,N'-diacetylchitobiose + H2O <-> 2 N-acetyl-D-glucosamine  (intracellular)
   Genes: ELI_3964 or MetaCyc_GH0C_4025_MONOMER

42. CDPglucose 4,6-hydro-lyase (MNXR15051_i), EC 4.2.1.45
   CDP-4-dehydro-6-deoxy-D-glucose(2-) + H2O <-> CDP-D-glucose(2-)  (intracellular)
   Genes: ELI_2398

43. 2,3-diacetamido-2,3-dideoxy-alpha-D-glucuronate 2-epimerase (MNXR18951_i), EC 5.1.3.23
   UDP-2,3-diacetamido-2,3-dideoxy-alpha-D-glucuronate <-> UDP-2,3-diacetamido-2,3-dideoxy-alpha-D-mannuronate  (intracellular)
   Genes: ELI_2561